One subsystem of EMBL GEMs Fusobacterium necrophorum subsp funduliforme ATCC 51357, a genome-scale metabolic model of Fusobacterium necrophorum subsp funduliforme ATCC 51357: 6 reactions and 7 genes.
The model file names no subsystems; reactions are grouped by the subsystem or pathway that their identifiers have in BiGG, VMH, KEGG or MetaCyc, so a group may be only a fragment of its pathway.

- L-Alanine + Glyoxylate <-> Glycine + Pyruvate in the cytosol. Alanine glyoxylate aminotransferase  irreversible (EC 2.6.1.44), no gene assigned.
- L-Serine + 5,6,7,8-Tetrahydrofolate <-> Glycine + H2O + 5,10-Methylenetetrahydrofolate in the cytosol. Glycine hydroxymethyltransferase, reversible (EC 2.1.2.1), encoded by WP_005959627.1.
- NADP+ + D-Serine <-> 2-Aminomalonate semialdehyde + H+ + NADPH in the cytosol. D-serine dehydrogenase, encoded by WP_005956850.1.
- NADP+ + L-Serine <-> 2-Aminomalonate semialdehyde + H+ + NADPH in the cytosol. L-serine dehydrogenase (EC 1.1.1.276), encoded by WP_005956850.1.
- H2O + O-Phospho-L-serine -> Phosphate + L-Serine in the cytosol. Phosphoserine phosphatase (L-serine) (EC 3.1.3.3), encoded by WP_005953153.1 or WP_005957275.1.
- L-Serine -> Ammonium + Pyruvate in the cytosol. L-serine deaminase (EC 4.3.1.19), encoded by WP_005952848.1 or WP_005958101.1 or WP_035901249.1.

Subsystem: Glycine and Serine Metabolism